Organism: Escherichia coli O157:H7 str. TW14359
Category: Metabolite Pathway / Metabolic

Summary
The synthesis of amino sugars and nucleotide sugars starts with the phosphorylation of N-Acetylmuramic acid (MurNac) through its transport from the periplasmic space to the cytoplasm. Once in the cytoplasm, MurNac and water undergo a reversible reaction catalyzed by N-acetylmuramic acid 6-phosphate etherase, producing a D-lactic acid and N-Acetyl-D-Glucosamine 6-phosphate. This latter compound can also be introduced into the cytoplasm through a phosphorylating PTS permase in the inner membrane that allows for the transport of N-Acetyl-D-glucosamine from the periplasmic space. N-Acetyl-D-Glucosamine 6-phosphate can also be obtained from chitin dependent reactions. Chitin is hydrated through a bifunctional chitinase to produce chitobiose. This in turn gets hydrated by a beta-hexosaminidase to produce N-acetyl-D-glucosamine. The latter undergoes an atp dependent phosphorylation leading to the production of N-Acetyl-D-Glucosamine 6-phosphate. N-Acetyl-D-Glucosamine 6-phosphate is then be deacetylated in order to produce Glucosamine 6-phosphate through a N-acetylglucosamine-6-phosphate deacetylase. This compound can either be isomerized or deaminated into Beta-D-fructofuranose 6-phosphate through a glucosamine-fructose-6-phosphate aminotransferase and a glucosamine-6-phosphate deaminase respectively. Glucosamine 6-phosphate undergoes a reversible reaction to glucosamine 1 phosphate through a phosphoglucosamine mutase. This compound is then acetylated through a bifunctional protein glmU to produce a N-Acetyl glucosamine 1-phosphate. N-Acetyl glucosamine 1-phosphate enters the nucleotide sugar synthesis by reacting with UTP and hydrogen ion through a bifunctional protein glmU releasing pyrophosphate and a Uridine diphosphate-N-acetylglucosamine.This compound can either be isomerized into a UDP-N-acetyl-D-mannosamine or undergo a reaction with phosphoenolpyruvic acid through UDP-N-acetylglucosamine 1-carboxyvinyltransferase releasing a phosphate and a UDP-N-Acetyl-alpha-D-glucosamine-enolpyruvate. UDP-N-acetyl-D-mannosamine undergoes a NAD dependent dehydrogenation through a UDP-N-acetyl-D-mannosamine dehydrogenase, releasing NADH, a hydrogen ion and a UDP-N-Acetyl-alpha-D-mannosaminuronate, This compound is then used in the production of enterobacterial common antigens. UDP-N-Acetyl-alpha-D-glucosamine-enolpyruvate is reduced through a NADPH dependent UDP-N-acetylenolpyruvoylglucosamine reductase, releasing a NADP and a UDP-N-acetyl-alpha-D-muramate. This compound is involved in the D-glutamine and D-glutamate metabolism.

References
PMID 321007, PMID 3022232, PMID 8905232, PMID 9097039, PMID 9278503, PMID 16738553, PMID 1537791, PMID 8169209, PMID 7961613, PMID 14511906, PMID 2549364, PMID 1593646, PMID 2457575, PMID 2411636, PMID 2960675

Pathway: Amino Sugar and Nucleotide Sugar Metabolism III (SMP0426892)